AGORA2 Streptococcus agalactiae GB00174: Vitamin B2 metabolism
Organism: Streptococcus agalactiae GB00174
13 reactions and 15 genes.

- D-ribulose 5-phosphate(2-) -> 3,4-dihydroxy-2-butanone 4-phosphate + Formate + H+ in the cytosol. 3,4-Dihydroxy-2-butanone-4-phosphate synthase (EC 4.1.99.12), encoded by 1154904.3.1026_6.peg. MetaNetX MNXR26412.
- 4-(1-D-Ribitylamino)-5-aminouracil + 3,4-dihydroxy-2-butanone 4-phosphate -> 6,7-Dimethyl-8-(1-D-ribityl)lumazine + 2 H2O + phosphate in the cytosol. riboflavin synthase (EC 2.5.1.9), encoded by 1154904.3.1027_8.peg. MetaNetX MNXR82301.
- 2 6,7-Dimethyl-8-(1-D-ribityl)lumazine -> 4-(1-D-Ribitylamino)-5-aminouracil + Riboflavin in the cytosol. riboflavin synthase (EC 2.5.1.9), encoded by 1154904.3.1025_10.peg. MetaNetX MNXR84099.
- ATP + Riboflavin -> ADP + FMN + H+ in the cytosol. Riboflavin Kinase (EC 2.7.1.26), encoded by 1154904.3.621_19_17.peg. KEGG R00549; MetaNetX MNXR103429.
- ATP + FMN + H+ -> FAD + Diphosphate in the cytosol. FMN Adenylyltransferase (EC 2.7.7.2), encoded by 1154904.3.621_19_17.peg. Rhea 17240; KEGG R00161; MetaNetX MNXR95501.
- FMN + H+ + NADH -> Reduced FMN + NAD+ in the cytosol. FMN reductase (EC 1.5.1.29), encoded by WP_000673645.1 or QOR44_RS05405. MetaNetX MNXR69003.
- 2,5-Diamino-6-(ribosylamino)-4-(3H)-pyrimidinone 5-phosphate + H2O + H+ -> 5-Amino-6-(5-phosphoribosylamino)uracil + Ammonium in the cytosol. diaminohydroxyphosphoribosylaminopryrimidine deaminase (25drapp) (EC 3.5.4.26), encoded by 1154904.3.1024_2_5.peg.
- 5-Amino-6-(5-phosphoribosylamino)uracil + H+ + NADPH -> 5-Amino-6-(5-phosphoribitylamino)uracil + NADP+ in the cytosol. 5-amino-6-(5-phosphoribosylamino)uracil reductase (EC 1.1.1.193), encoded by 1154904.3.1024_2_5.peg. MetaNetX MNXR745.
- 5-Amino-6-(5-phosphoribitylamino)uracil + H2O -> 4-(1-D-Ribitylamino)-5-aminouracil + phosphate in the cytosol. pyrimidine phosphatase (EC 3.1.3.-), no gene assigned. MetaNetX MNXR4352.
- GTP + 3 H2O -> 2,5-Diamino-6-hydroxy-4-(5-phosphoribosylamino)-pyrimidine + Formate + 2 H+ + Diphosphate in the cytosol. GTP cyclohydrolase II (EC 3.5.4.25), encoded by 1154904.3.1026_6.peg. MetaNetX MNXR2835.
- 2,5-Diamino-6-hydroxy-4-(5-phosphoribosylamino)-pyrimidine + H2O + H+ -> 5-Amino-6-(5-phosphoribosylamino)uracil + Ammonium in the cytosol. diaminohydroxyphosphoribosylaminopyrimidine deaminase (EC 3.5.4.26), encoded by SAG0313_RS115965 and SAG0313_RS115965. MetaNetX MNXR82287.
- ATP + GTP -> AMP + Guanosine 3-diphosphate 5-triphosphate + H+ in the cytosol. GTP diphosphokinase (EC 2.7.6.5), encoded by SAG0313_RS117420 or (SAG0313_RS113850 or WP_000061344.1 or QOR44_RS09180 or SAG0313_RS120615 or WP_000449636.1). MetaNetX MNXR69192.
- H2O + NMN -> phosphate + N-Ribosylnicotinamide in the cytosol. 5-Nucleotidase (dTMP) (EC 3.1.3.35, 3.1.3.5, 3.1.3.89), encoded by SAG0313_RS113870. MetaNetX MNXR15016.